One subsystem of ccme_p (ZOROLOLO/Chroococcidiopsis_GEM), a genome-scale metabolic model of an organism or community that the file does not name: 8 reactions and 6 genes.

reaction | equation | compartment | EC | gene rule | PMID
Phenylpyruvate:oxygen oxidoreductase (hydroxylating,decarboxylating) | O2 + Phenylpyruvate → CO2 + 2-Hydroxyphenylacetate | cytosol | 1.13.11.27 | NZ_CP083761_1_3039 or NZ_CP083761_1_809 | -
4-Hydroxyphenylpyruvate:oxygen oxidoreductase (hydroxylating,decarboxylating) | O2 + p-hydroxyphenylpyruvate → CO2 + Homogentisate | cytosol | 1.13.11.27 | NZ_CP083761_1_3039 or NZ_CP083761_1_809 | -
phytyl-diphosphate:homogentisate phytyltransferase (decarboxylating) | Phytyl diphosphate + Homogentisate → PPi + CO2 + 2-Methyl-6-phytylquinol | cytosol | 2.5.1.115 | NZ_CP083761_1_1995 | -
rxn07332 | S-Adenosyl-L-methionine + 2-Methyl-6-phytylquinol → H+ + S-Adenosyl-homocysteine + 2,3-Dimethyl-5-phytylquinol | cytosol | 2.1.1.295 | NZ_CP083761_1_5158 | -
rxn07333 | 2,3-Dimethyl-5-phytylquinol → gamma-Tocopherol | cytosol | 5.5.1.24 | NZ_CP083761_1_4110 | -
S-adenosyl-L-methionine:gamma-tocopherol 5-O-methyltransferase | S-Adenosyl-L-methionine + gamma-Tocopherol → H+ + S-Adenosyl-homocysteine + Vitamin E | cytosol | 2.1.1.95 | NZ_CP083761_1_1996 or NZ_CP083761_1_5158 | -
rxn07334 | 2-Methyl-6-phytylquinol → delta-Tocopherol | cytosol | 5.5.1.24 | NZ_CP083761_1_4110 | -
S-adenosyl-L-methionine:delta-tocopherol 5-O-methyltransferase | S-Adenosyl-L-methionine + delta-Tocopherol → H+ + S-Adenosyl-homocysteine + beta-Tocopherol | cytosol | 2.1.1.95 | NZ_CP083761_1_1996 or NZ_CP083761_1_5158 | -

Genes: NZ_CP083761_1_3039, NZ_CP083761_1_809, NZ_CP083761_1_1996, NZ_CP083761_1_5158, NZ_CP083761_1_1995, NZ_CP083761_1_4110

Subsystem: vitamin E biosynthesis (tocopherols)